# De Novo Triacylglycerol Biosynthesis TG(i-21:0/20:0/i-19:0) (SMP0040994, PW041898)

Organism: Homo sapiens
Category: Metabolic

## Steps
1. NADH + Dihydroxyacetone phosphate + Hydrogen Ion => NAD + Glycerol 3-phosphate; catalyst: Glycerol-3-phosphate dehydrogenase [NAD(+)], cytoplasmic (GPD1)
2. Isoheneicosanoyl-CoA + Glycerol 3-phosphate => Coenzyme A + LPA(i-21:0/0:0); catalyst: Glycerol-3-phosphate acyltransferase 1, mitochondrial (GPAM)
3. Eicosanoyl-CoA + LPA(i-21:0/0:0) => Coenzyme A + PA(i-21:0/20:0); catalyst: 1-acyl-sn-glycerol-3-phosphate acyltransferase alpha (AGPAT1)
4. Water + PA(i-21:0/20:0) => DG(i-21:0/20:0/0:0) + Phosphate; catalyst: Phosphatidate phosphatase LPIN1 (LPIN1)
5. Isononadecanoyl-CoA + DG(i-21:0/20:0/0:0) => Coenzyme A + TG(i-21:0/20:0/i-19:0); catalyst: Diacylglycerol O-acyltransferase 1 (DGAT1)

## Linked pathways
Glycolysis via Dihydroxyacetone phosphate

## Proteins
Glycerol-3-phosphate acyltransferase 1, mitochondrial (GPAM, Q9HCL2); Glycerol-3-phosphate dehydrogenase [NAD(+)], cytoplasmic (GPD1, P21695); 1-acyl-sn-glycerol-3-phosphate acyltransferase alpha (AGPAT1, Q99943); Diacylglycerol O-acyltransferase 1 (DGAT1, O75907); Phosphatidate phosphatase LPIN1 (LPIN1, Q14693)

## Metabolites
Coenzyme A; DG(i-21:0/20:0/0:0); Dihydroxyacetone phosphate; Eicosanoyl-CoA; Glycerol 3-phosphate; Hydrogen Ion; Isoheneicosanoyl-CoA; Isononadecanoyl-CoA; LPA(i-21:0/0:0); NAD; NADH; PA(i-21:0/20:0); Phosphate; TG(i-21:0/20:0/i-19:0); Water

## Summary
A triglyceride (TG, triacylglycerol, TAG, or triacylglyceride) is an ester derived from glycerol and three fatty acids. Triglycerides are the main constituents of body fat in humans and other animals, as well as vegetable fat. They are also present in the blood to enable the bidirectional transference of adipose fat and blood glucose from the liver, and are a major component of human skin oils. (Wikipedia) De novo biosynthesis of triglycerides is also known as the phosphatidic acid pathway, and it is mainly associated with the liver and adipose tissue. All membrane-localized enzymes are coloured dark green in the image. First, dihydroxyacetone phosphate (or glycerone phosphate) from glycolysis is used by the cytosolic enzyme glycerol-3-phosphate dehydrogenase [NAD(+)] to synthesize sn-glycerol 3-phosphate. Second, the mitochondrial outer membrane enzyme glycerol-3-phosphate acyltransferase esterifies an acyl-group to the sn-1 position of sn-glycerol 3-phosphate to form 1-acyl-sn-glycerol 3-phosphate (lysophosphatidic acid or LPA). The next three steps are localized to the endoplasmic reticulum membrane. The enzyme 1-acyl-sn-glycerol-3-phosphate acyltransferase converts LPA into phosphatidic acid (1,2-diacyl-sn-glycerol 3-phosphate) by esterifying an acyl-group to the sn-2 position of the glycerol backbone. Next, magnesium-dependent phosphatidate phosphatase catalyzes the conversion of phosphatidic acid into diacylglycerol. Last, the enzyme diacylglycerol O-acyltransferase synthesizes triacylglycerol from diacylglycerol and a fatty acyl-CoA.

## References
PMID 18238778, PMID 21873652, PMID 16214399, PMID 8944226, PMID 24549054, PMID 7772607, PMID 14702039, PMID 17974005